Drug metabolism in Staphylococcus aureus M0770
Subsystem of AGORA2 Staphylococcus aureus M0770, a genome-scale metabolic model of Staphylococcus aureus M0770, version 2.01. It holds 7 reactions and 4 genes.

1. 5-aminosalicylic acid acetylation (AC5ASAe)
   5-Aminosalicylic Acid (Mesalamine) [extracellular space] + Acetyl-CoA [cytosol] -> N-Acetyl-5-Aminosalicylic Acid [extracellular space] + CoA [cytosol]
   Genes: 1158696.3.1005_49.peg

2. Glycerone Phosphate Phosphohydrolase (Fostamatinib) (ALKP_R788e)
   O2 [extracellular space] + R788 (Fostamatinib) [extracellular space] -> CO2 [extracellular space] + H+ [cytosol] + phosphate [cytosol] + R406 [extracellular space]
   Genes: 1158696.3.934.peg

3. Chloramphenicol Microbiota nitroreduction (CAP_NR)
   Chloramphenicol + H+ + NADPH <-> H2O + NADP+ + Nitrosochloramphenicol  (cytosol)
   Genes: 1158696.3.828.peg

4. Clonazepam Microbiota nitroreduction (CZP_NR)
   Clonazepam + 3 H+ + 3 NADPH <-> 7-Aminoclonazepam + 2 H2O + 3 NADP+  (cytosol)
   Genes: 1158696.3.828.peg

5. Cytidine Deaminase (Gemcitabine) (DFDCYTDD)
   Gemcitabine + H2O + H+ -> 2,2-Difluorodeoxyuridine + Ammonium  (cytosol)
   Genes: 1158696.3.2644.peg

6. 5-aminosalicylic acid acetylation (ISNZDAe)
   Acetyl-CoA [cytosol] + Isoniazid [extracellular space] <-> N-Acetylisoniazid [extracellular space] + CoA [cytosol]
   Genes: 1158696.3.1005_49.peg

7. Nitrazepam Microbiota nitroreduction (NZP_NR)
   3 H+ + 3 NADPH + Nitrazepam, Benzalin, Neozepam <-> 7-Amino Nitrozepam + 2 H2O + 3 NADP+  (cytosol)
   Genes: 1158696.3.828.peg